AGORA2 Enterococcus faecalis T5: Reactions with no subsystem
Organism: Enterococcus faecalis T5
11 reactions and 10 genes.

reaction | equation | compartment | EC | gene rule | PMID
ATPS4: ATP synthase (four protons for one ATP) | ADP [cytosol] + 4 H+ [extracellular space] + phosphate [cytosol] -> ATP [cytosol] + H2O [cytosol] + 3 H+ [cytosol] | several | 3.6.3.14 | unknown gene and WMS_RS14840 and atpA [WMS_RS14845] and unknown genes and atpD [WMS_RS14835] and WMS_RS14830 and unknown gene and atpH [WMS_RS14850] | -
CYTBD: cytochrome oxidase bd (ubiquinol-8: 2 protons) | 2 H+ [cytosol] + 0.5 O2 [cytosol] + Ubiquinol-8 [cytosol] -> H2O [cytosol] + 2 H+ [extracellular space] + Ubiquinone-8 [cytosol] | several | 1.10.3.14 | 1169293.3.1965_19.peg or 1169293.3.1966.peg | -
FRDO: frdo | Reduced ferredoxin + NADP+ -> Oxidized ferredoxin + H+ + NADPH | cytosol | 1.18.1.2 | - | -
HYD1: hydrogenase (ubiquinone-8: 2 protons) | Hydrogen [cytosol] + 2 H+ [cytosol] + Ubiquinone-8 [cytosol] -> 2 H+ [extracellular space] + Ubiquinol-8 [cytosol] | several | 1.12.99.6 | unknown genes and WMS_RS13170 and unknown gene | -
NADH5: NADH dehydrogenase (ubiquinone-8 ) | H+ + NADH + Ubiquinone-8 -> NAD+ + Ubiquinol-8 | cytosol | 1.6.5.3 | WMS_RS05825 or WMS_RS13140 | -
CYTBD2: cytochrome oxidase bd (menaquinol-8: 2 protons) | 2 H+ [cytosol] + Menaquinol 8 [cytosol] + 0.5 O2 [cytosol] -> H2O [cytosol] + 2 H+ [extracellular space] + Menaquinone 8 [cytosol] | several | 1.10.3.12 | 1169293.3.1965_19.peg or 1169293.3.1966.peg | -
NADH10: NADH dehydrogenase (menaquinone-8 & 0 protons) | H+ + Menaquinone 8 + NADH -> Menaquinol 8 + NAD+ | cytosol | 1.6.5.3 | WMS_RS05825 or WMS_RS13140 | -
TMAOR1: Trimethylamine N-oxide reductase (menaquinol 8) | H+ + Menaquinol 8 + Trimethylamine N-oxide -> H2O + Menaquinone 8 + trimethylamine | cytosol | 1.6.6.9 | - | -
bio1 | 0.0079397 10-Formyltetrahydrofolate + 0.0079397 2-Demethylmenaquinone 8 + 0.0079397 5-Methyltetrahydrofolate + 0.0079397 acyl carrier protein + 0.0018061 Peptidoglycan polymer (n subunits) + 0.0079397 Adenosylcobalamin + 0.0018061 Anteisoheptadecanoyllipoteichoic acid (n=24), linked, unsubstituted + 0.0018061 Anteisoheptadecanoyllipoteichoic acid (n=24), linked, N-acetyl-D-glucosamine + 0.0018061 Anteisoheptadecanoyllipoteichoic acid (n=24), linked, D-alanine substituted + 0.0018061 Anteisoheptadecanoyllipoteichoic acid (n=24), linked, glucose substituted + 0.26756 L-alanine + 0.0079397 S-Adenosyl-L-methionine + 0.1934 L-arginine + 0.14833 L-asparagine + 0.14833 L-aspartate + 41.2914 ATP + 0.0079397 calcium(2+) + 0.0079397 Chloride + 0.0085871 cardiolipin (tetraoctadecanoyl, n-C18:0) + 0.0085871 cardiolipin (14-methyl-hexadecanoyl, anteiso-C17) + 0.0085871 cardiolipin (15-methyl-hexadecanoyl, iso-C17) + 0.0079397 CoA + 0.0079397 Co2+ + 0.026124 CTP + 0.0079397 Cu2+ + 0.056954 L-cysteine + 0.016771 dATP + 0.010106 dCTP + 0.010106 dGTP + DNA replication + 0.016771 dTTP + 0.0079397 FAD + 0.0079397 Fe2+ + 0.0079397 Fe3+ + 0.261 L-glutamine + 0.261 L-glutamate + 0.40933 Glycine + 0.0018061 glycerol teichoic acid (n=45), linked, unsubstituted + 0.0018061 glycerol teichoic acid (n=45), linked, D-ala substituted + 0.0018061 glycerol teichoic acid (n=45), linked, glucose substituted + 0.0079397 Reduced glutathione + 0.042403 GTP + 41.257 H+ + 0.081948 L-histidine + 0.0018061 Isoheptadecanoyllipoteichoic acid (n=24), linked, unsubstituted + 0.0018061 Isoheptadecanoyllipoteichoic acid (n=24), linked, N-acetyl-D-glucosamine + 0.0018061 Isoheptadecanoyllipoteichoic acid (n=24), linked, D-alanine substituted + 0.0018061 Isoheptadecanoyllipoteichoic acid (n=24), linked, glucose substituted + 0.27043 L-isoleucine + 0.0079397 potassium + 0.34746 L-leucine + 0.3237 L-lysine + 0.1135 L-methionine + 0.0079397 magnesium + 0.0079397 Mn2+ + 0.0079397 Menaquinone 8 + 0.0079397 NAD+ + 0.0079397 NADP+ + 0.0085871 phosphatidylethanolamine (dioctadecanoyl, n-C18:0) + 0.0085871 Phosphatidylethanolamine (14-methyl-hexadecanoyl, anteiso-C17) + 0.0085871 Phosphatidylethanolamine (15-methyl-hexadecanoyl, iso-C17) + 0.0085871 Phosphatidylglycerol (dioctadecanoyl, n-C18:0) + 0.0085871 Phosphatidylglycerol (14-methyl-hexadecanoyl, anteiso-C17) + 0.0085871 Phosphatidylglycerol (15-methyl-hexadecanoyl, iso-C17) + 0.17619 L-phenylalanine + 0.0079397 Protoheme + 0.16103 L-proline + Protein biosynthesis + 0.0079397 Putrescine + 0.0079397 Pyridoxal 5-phosphate + 0.0079397 Ubiquinone-8 + 0.0079397 Riboflavin + RNA transcription + 0.21675 L-serine + 0.0079397 Siroheme + 0.0079397 sulfate + 0.0079397 Spermidine + 0.0018061 Stearoyllipoteichoic acid (n=24), linked, unsubstituted + 0.0018061 Stearoyllipoteichoic acid (n=24), linked, N-acetyl-D-glucosamine + 0.0018061 Stearoyllipoteichoic acid (n=24), linked, D-alanine substituted + 0.0018061 Stearoyllipoteichoic acid (n=24), linked, glucose substituted + 0.0018061 minor teichoic acid (acetylgalactosamine glucose phosphate, n=30) + 0.0079397 5,6,7,8-Tetrahydrofolate + 0.0079397 Thiamine diphosphate + 0.18684 L-threonine + 0.054496 L-tryptophan + 0.11104 L-tyrosine + 0.0018061 Undecaprenyl diphosphate + 0.028225 UTP + 0.30772 L-valine + 0.0079397 Zinc -> 0.0072242 Peptidoglycan polymer (n-1 subunits) + 41.257 ADP + 0.0079397 apoprotein + Produced biomass + 0.0079397 Cobinamide + 0.0079397 5,6-Dimethylbenzimidazole + 45.354 H2O + 41.2491 phosphate + 0.1849 Diphosphate | cytosol | - | - | -
NADH9: NADH dehydrogenase (demethylmenaquinone-8 & 0 protons) | 2-Demethylmenaquinone 8 + H+ + NADH -> 2-Demethylmenaquinol 8 + NAD+ | cytosol | 1.6.5.3 | WMS_RS05825 or WMS_RS13140 | -
TMAOR2: Trimethylamine N-oxide reductase (demethylmenaquinol 8) | 2-Demethylmenaquinol 8 + H+ + Trimethylamine N-oxide -> 2-Demethylmenaquinone 8 + H2O + trimethylamine | cytosol | 1.6.6.9 | - | -

Genes: WMS_RS14840, atpA, atpD, WMS_RS14830, atpH, 1169293.3.1965_19.peg, 1169293.3.1966.peg, WMS_RS13170, WMS_RS05825, WMS_RS13140